KBase model GCF_000025565.1: Folate biosynthesis
Organism: Enterobacter cloacae subsp. cloacae ATCC 13047
15 reactions and 10 genes.
The model file names no subsystems; reactions are grouped by the subsystem or pathway that their identifiers have in BiGG, VMH, KEGG or MetaCyc, so a group may be only a fragment of its pathway.

1. 5,6,7,8-tetrahydrobiopterin:NAD+ oxidoreductase (rxn01313_c0), EC 1.5.1.34, 1.6.99.7
   NADH + H+ + Dihydrobiopterin <=> NAD + Tetrahydrobiopterin  (cytosol)
   Genes: ECL_03157

2. 5,6,7,8-tetrahydrobiopterin:NADP+ oxidoreductase (rxn01314_c0), EC 1.5.1.34
   NADPH + H+ + Dihydrobiopterin <=> NADP + Tetrahydrobiopterin  (cytosol)
   Genes: ECL_03157

3. chorismate:L-glutamine aminotransferase (rxn01257_c0), EC 2.6.1.85
   L-Glutamine + Chorismate <=> L-Glutamate + ADC  (cytosol)
   Genes: ECL_04737 or ECL_01728 or ECL_01492

4. 7,8-dihydropteroate:L-glutamate ligase (ADP-forming) (rxn01603_c0), EC 6.3.2.12, 6.3.2.17
   ATP + L-Glutamate + Dihydropteroate => ADP + Phosphate + H+ + Dihydrofolate  (cytosol)
   Genes: ECL_03664

5. Tetrahydrofolate:L-glutamate gamma-ligase (ADP-forming) (rxn00689_c0), EC 6.3.2.17
   ATP + L-Glutamate + Tetrahydrofolate => ADP + Phosphate + H+ + THF-L-glutamate  (cytosol)
   Genes: ECL_03664

6. 4-amino-4-deoxychorismate pyruvate-lyase (rxn03841_c0), EC 4.1.3.38
   ADC => Pyruvate + H+ + ABEE  (cytosol)
   Genes: ECL_02540

7. 2-amino-4-hydroxy-6-hydroxymethyl-7,8-dihydropteridine-diphosphate:4-aminobenzoate 2-amino-4-hydroxydihydropteridine-6-methenyltransferase (rxn02201_c0), EC 2.5.1.15
   ABEE + 2-Amino-4-hydroxy-6-hydroxymethyl-7-8-dihydropteridinediphosphate => PPi + H+ + Dihydropteroate  (cytosol)
   Genes: ECL_04556

8. 2-amino-4-hydroxy-6-hydroxymethyl-7,8-dihydropteridine:4-aminobenzoate 2-amino-4-hydroxydihydropteridine-6-methenyltransferase (rxn02200_c0), EC 2.5.1.15
   ABEE + 6-hydroxymethyl dihydropterin <=> H2O + Dihydropteroate  (cytosol)
   Genes: ECL_04556

9. GTP 8,9-hydrolase (rxn00302_c0), EC 3.5.4.16
   H2O + GTP => Formamidopyrimidine nucleoside triphosphate  (cytosol)
   Genes: ECL_03462

10. formamidopyrimidine nucleoside triphosphate amidohydrolase (rxn03419_c0), EC 3.5.4.16
   H2O + Formamidopyrimidine nucleoside triphosphate <=> Formate + H+ + 2,5-Diaminopyrimidine nucleoside triphosphate  (cytosol)
   Genes: ECL_03462

11. 2,5-Diaminopyrimidine nucleoside triphosphate mutase (rxn03421_c0), EC 3.5.4.16
   2,5-Diaminopyrimidine nucleoside triphosphate <=> 2,5-Diamino-6-(5'-triphosphoryl-3',4'-trihydroxy-2'-oxopentyl)- amino-4-oxopyrimidine  (cytosol)
   Genes: ECL_03462

12. 2-Amino-4-hydroxy-6-(erythro-1,2,3-trihydroxypropyl) dihydropteridine triphosphate hydrolase (rxn03174_c0), EC 3.5.4.16
   2,5-Diamino-6-(5'-triphosphoryl-3',4'-trihydroxy-2'-oxopentyl)- amino-4-oxopyrimidine => H2O + 7,8-Dihydroneopterin 3'-triphosphate  (cytosol)
   Genes: ECL_03462

13. 2-Amino-4-hydroxy-6-(erythro-1,2,3-trihydroxypropyl) dihydropteridine triphosphate phosphohydrolase (alkaline optimum) (rxn03167_c0), EC 3.1.3.1
   3 H2O + 7,8-Dihydroneopterin 3'-triphosphate => 3 Phosphate + 3 H+ + Dihydroneopterin  (cytosol)

14. 2-amino-4-hydroxy-6-(D-erythro-1,2,3-trihydroxypropyl)-7,8-dihydropteridine glycolaldehyde-lyase (rxn02504_c0), EC 4.1.2.25
   Dihydroneopterin <=> Glycolaldehyde + 6-hydroxymethyl dihydropterin  (cytosol)
   Genes: ECL_04384

15. ATP:2-amino-4-hydroxy-6-hydroxymethyl-7,8-dihydropteridine 6'-pyrophosphotransferase (rxn02503_c0), EC 2.7.6.3
   ATP + 6-hydroxymethyl dihydropterin <=> AMP + H+ + 2-Amino-4-hydroxy-6-hydroxymethyl-7-8-dihydropteridinediphosphate  (cytosol)
   Genes: ECL_00946